# Cardiolipin Biosynthesis CL(12:0/15:1(9Z)/20:1(13Z)/25:1(9Z)) (SMP0006347, PW007145)

Organism: Saccharomyces cerevisiae
Category: Metabolic

## Description
The biosynthesis of cardiolipin (CL) begins in the endoplasmic reticulum. Glycerone phosphate interacts with an NADPH resulting in the release of NADP and glycerol 3-phosphate. Glycerol 3-phosphate reacts with glycerol-3-phosphate O-acyltransferase resulting in the release of 1-acyl-sn-glycerol 3-phosphate (lysophosphatidic acid or LysoPA). The resulting compound reacts with an acyl-CoA via lysophosphatidate acyltransferase, resulting in the release of a phosphatidic acid (PA or 1,2-diacyl-sn-glycerol 3-phosphate). Phosphatidic acid is transported to the mitochondrial outer membrane. Once in, it gets transported into the mitochondrial inner membrane. The phosphatidic acid reacts with cytidine triphosphate through a phosphatidate cytidyltransferase resulting in the release of a CDP-diacylglycerol (CDP-DG). The resulting compound reacts with a glycerol 3-phosphate through a CDP-diacylglycerol-glycerol-3-phosphate 3-phosphatidyltransferase resulting in the release of cytidine monophosphate and phosphatidylglycerophosphate (PGP). PGP reacts with phosphatidylglycerophosphatase GEP4 resulting in the release of phosphatidylglycerol (PG). PG reacts with a CDP-DG through a cardiolipin synthase resulting in the release of CL and cytidine monophosphate. Cardiolipin remodelling begins with the removal of an acyl chain to form 1-monolysocardiolipin (1-MLCL) via the lipase Cld1p. This is followed by the enzyme Taz1p transferring an acyl chain from a phospholipid (e.g. phosphatidylcholine) to reform cardiolipin.

## Steps
1. Hydrogen Ion + Glycerone phosphate + NADPH => NADP + Glycerol 3-phosphate
2. (2E)-Hexadecenoyl-CoA + Glycerol 3-phosphate => Coenzyme A + 1-palmitoylglycerol 3-phosphate; enzyme: Glycerol-3-phosphate O-acyltransferase (GPT2, SCT1)
3. Palmityl-CoA + 1-palmitoylglycerol 3-phosphate => Coenzyme A + PA(12:0/15:1(9Z)); enzyme: oleoyl-CoA: lysophosphatidate acyltransferase (LOA1, ALE1, TGL4, SLC1, TGL5)
4. Transport: PA(12:0/15:1(9Z)) [Mitochondrial Outer Membrane] => PA(12:0/15:1(9Z)) [Inner Membrane]; transporter: Ups1/Mdm35p heterodimer (UPS1, MDM35)
5. Transport: PA(12:0/15:1(9Z)) [Endoplasmic Reticulum] => PA(12:0/15:1(9Z)) [Mitochondrial Outer Membrane]; transporter: ERMES COMPLEX (MMM1, MDM12, MDM10, MDM34)
6. Cytidine triphosphate + Hydrogen Ion + PA(12:0/15:1(9Z)) => CDP-DG(12:0/15:1(9Z)) + Pyrophosphate; enzyme: Phosphatidate cytidylyltransferase (CDS1, TAM41); EC 2.7.7.41
7. CDP-DG(12:0/15:1(9Z)) + Glycerol 3-phosphate => Cytidine monophosphate + PGP(16:0/16:0) + Hydrogen Ion; enzyme: CDP-diacylglycerol--glycerol-3-phosphate 3-phosphatidyltransferase (PGS1); EC 2.7.8.5
8. Water + PGP(16:0/16:0) => PG(16:0/16:0) + Phosphate; enzyme: Phosphatidylglycerophosphatase GEP4, mitochondrial (GEP4); EC 3.1.3.27
9. PG(16:0/16:0) + CDP-DG(20:1(13Z)/25:1(9Z)) => Cytidine monophosphate + Hydrogen Ion + CL(12:0/15:1(9Z)/20:1(13Z)/25:1(9Z)); enzyme: Cardiolipin synthase (CMP-forming) (CRD1); EC 2.7.8.41
10. CL(12:0/15:1(9Z)/20:1(13Z)/25:1(9Z)) => CL(12:0/15:1(9Z)/20:1(13Z)/25:1(9Z)) (the change is not specified)
11. CL(12:0/15:1(9Z)/20:1(13Z)/25:1(9Z)) => 1-MLCL(0:0/16:0/16:0/16:0); enzyme: lipase Cldp1 (CENPK1137D_3078)
12. 1-MLCL(0:0/16:0/16:0/16:0) => 2-MLCL(16:0/16:0/16:0/0:0)
13. 2-MLCL(16:0/16:0/16:0/0:0) => 2-MLCL(16:0/16:0/16:0/0:0) (the change is not specified)
14. 2-MLCL(16:0/16:0/16:0/0:0) => CL(12:0/15:1(9Z)/20:1(13Z)/25:1(9Z)); enzyme: transacylase Taz1p (CENPK1137D_1833)

## Proteins
Glycerol-3-phosphate O-acyltransferase 2 (GPT2, P36148); Glycerol-3-phosphate O-acyltransferase 1 (SCT1, P32784); acyl-CoA:lyso-phospholipid acyltransferase (ALE1, Q08548); Probable 1-acyl-sn-glycerol-3-phosphate acyltransferase (SLC1, P33333); Lipase 4 (TGL4, P36165); Lysophosphatidic acid:oleoyl-CoA acyltransferase 1 (LOA1, Q06508); Lipase 5 (TGL5, Q12043); CDP-diacylglycerol--glycerol-3-phosphate 3-phosphatidyltransferase (PGS1, P25578); Phosphatidate cytidylyltransferase, mitochondrial (TAM41, P53230); Phosphatidylglycerophosphatase GEP4, mitochondrial (GEP4, P38812); Protein UPS1, mitochondrial (UPS1, Q05776); Mitochondrial distribution and morphology protein 34 (MDM34, P53083); Phosphatidate cytidylyltransferase (CDS1, P38221); Mitochondrial distribution and morphology protein 35 (MDM35, O60200); Maintenance of mitochondrial morphology protein 1 (MMM1, P41800); Mitochondrial distribution and morphology protein 10 (MDM10, P18409); Mitochondrial distribution and morphology protein 12 (MDM12, Q92328); Cardiolipin synthase (CMP-forming) (CRD1, Q07560); lipase Cldp1 (CENPK1137D_3078, N1P9W4); transacylase Taz1p (CENPK1137D_1833, N1NWI7)

## Metabolites
(2E)-Hexadecenoyl-CoA; 1-MLCL(0:0/16:0/16:0/16:0); 1-palmitoylglycerol 3-phosphate; 2-MLCL(16:0/16:0/16:0/0:0); CDP-DG(12:0/15:1(9Z)); CDP-DG(20:1(13Z)/25:1(9Z)); CL(12:0/15:1(9Z)/20:1(13Z)/25:1(9Z)); Coenzyme A; Cytidine monophosphate; Cytidine triphosphate; Glycerol 3-phosphate; Glycerone phosphate; Hydrogen Ion; NADP; NADPH; PA(12:0/15:1(9Z)); PG(16:0/16:0); PGP(16:0/16:0); Palmityl-CoA; Phosphate; Pyrophosphate; Water